38347.3 (emmamglass/PATHGENN): Pyrimidine metabolism
Organism: Leptospira interrogans serovar Hardjo-prajitno
63 reactions and 36 genes.
The model file names no subsystems; reactions are grouped by the subsystem or pathway that their identifiers have in BiGG, VMH, KEGG or MetaCyc, so a group may be only a fragment of its pathway.
The model names genes by KEGG entries, such as amyt:AMYT_0392. These are probably homologs, not this organism's own genes.

- Hydracrylic acid + NADP <=> 3-Oxopropanoate + NADPH + H+ in the cytosol. 3-Hydroxypropionate:Nadp+ Oxidoreductase (EC 1.1.1.-, 1.1.1.298), encoded by amyt:AMYT_0392.
- ATP + CMP + H+ <=> CDP + ADP in the cytosol. Cytidylate Kinase (EC 2.7.4.14, 2.7.4.25), encoded by lil:LA_1259.
- CDP + trdrd <=> H2O + dCDP + trdox in the cytosol. 2'-Deoxycytidine diphosphate:oxidized-thioredoxin 2'-oxidoreductase (EC 1.17.4.1), encoded by lis:LIL_11707.
- dCMP + ATP + H+ <=> dCDP + ADP in the cytosol. Cytidylate Kinase (EC 2.7.4.14, 2.7.4.25), encoded by lil:LA_1259.
- ATP + dCDP <=> ADP + dCTP in the cytosol. Dcdp Phosphotransferase (EC 2.7.4.6), encoded by lil:LA_4168.
- dCTP + H2O + H+ <=> NH3 + dUTP in the cytosol. Dctp Deaminase (EC 3.5.4.13), encoded by lil:LA_0072.
- dUTP + H2O => dUMP + PPi + 2 H+ in the cytosol. Dutp Pyrophosphatase (EC 3.6.1.19, 3.6.1.23), encoded by lil:LA_1119 or lil:LA_3666.
- 5-10-Methylenetetrahydrofolate + dUMP => dTMP + Dihydrofolate in the cytosol. 5,10-Methylenetetrahydrofolate:dUMP C-methyltransferase (EC 2.1.1.45), encoded by lil:LA_0789.
- H2O + dTMP => Phosphate + Thymidine in the cytosol. 5'-nucleotidase (dTMP) (EC 3.1.3.35, 3.1.3.5), encoded by pib:BBD41_29180 or lil:LA_3874.
- Thymidine + Phosphate <=> deoxyribose-1-phosphate + Thymine in the cytosol. Thymidine:Phosphate Deoxy-Alpha-D-Ribosyltransferase (EC 2.4.2.2, 2.4.2.4), encoded by lil:LA_0973.
- 5-Methylcytosine + H2O + H+ <=> Thymine + NH3 in the cytosol. 5-Methylcytosine aminohydrolase (EC 3.5.4.1), encoded by lil:LA_4330.
- ATP + H+ + dTMP <=> dTDP + ADP in the cytosol. Thymidylate Kinase (EC 2.7.4.12, 2.7.4.13, 2.7.4.9), encoded by lil:LA_0806.
- ATP + dTDP <=> ADP + TTP in the cytosol. Dtdp Phosphotransferase (EC 2.7.4.6), encoded by lil:LA_4168.
- TTP + Cytidine <=> CMP + H+ + dTDP in the cytosol. dTTP:cytidine 5'-phosphotransferase (EC 2.7.1.48), encoded by tpx:Turpa_2698.
- Uridine + TTP <=> H+ + UMP + dTDP in the cytosol. dTTP:uridine 5'-phosphotransferase (EC 2.7.1.48), encoded by tpx:Turpa_2698.
- ATP + H+ + UMP <=> UDP + ADP in the cytosol. Ump Kinase (EC 2.7.4.14, 2.7.4.22, 2.7.4.4), encoded by lil:LA_1259 or lil:LA_3296.
- H2O + UMP => Phosphate + Uridine in the cytosol. Rxnqt-4150 (EC 3.1.3.5), encoded by pib:BBD41_29180 or lil:LA_3874.
- Uridine + Phosphate <=> Uracil + Ribose 1-phosphate in the cytosol. Uridine:Phosphate Alpha-D-Ribosyltransferase (EC 2.4.2.2, 2.4.2.3), encoded by lil:LA_0973.
- Cytosine + Ribose 1-phosphate => Cytidine + Phosphate in the cytosol. Cytidine:orthophosphate alpha-D-ribosyltransferase (EC 2.4.2.2), encoded by lil:LA_0973.
- H2O + H+ + Cytidine <=> NH3 + Uridine in the cytosol. Cytidine Deaminase (EC 3.5.4.5), encoded by dau:Daud_2046.
- ITP + Uridine <=> H+ + IDP + UMP in the cytosol. ITP:uridine 5'-phosphotransferase (EC 2.7.1.48), encoded by tpx:Turpa_2698.
- ITP + Cytidine <=> CMP + H+ + IDP in the cytosol. ITP:cytidine 5'-phosphotransferase (EC 2.7.1.48), encoded by tpx:Turpa_2698.
- Uridine + dUTP <=> H+ + UMP + dUDP in the cytosol. dUTP:uridine 5'-phosphotransferase (EC 2.7.1.48), encoded by tpx:Turpa_2698.
- dGTP + Uridine <=> H+ + UMP + dGDP in the cytosol. dGTP:uridine 5'-phosphotransferase (EC 2.7.1.48), encoded by tpx:Turpa_2698.
- GTP + Uridine <=> GDP + H+ + UMP in the cytosol. GTP:uridine 5'-phosphotransferase (EC 2.7.1.48), encoded by tpx:Turpa_2698.
- UTP + Uridine <=> UDP + H+ + UMP in the cytosol. UTP:uridine 5'-phosphotransferase (EC 2.7.1.48), encoded by tpx:Turpa_2698.
- Uridine + dCTP <=> H+ + UMP + dCDP in the cytosol. dCTP:uridine 5'-phosphotransferase (EC 2.7.1.48), encoded by tpx:Turpa_2698.
- ATP + Uridine <=> ADP + H+ + UMP in the cytosol. ATP:uridine 5'-phosphotransferase (EC 2.7.1.48), encoded by tpx:Turpa_2698.
- dATP + Uridine <=> H+ + UMP + dADP in the cytosol. dATP:uridine 5'-phosphotransferase (EC 2.7.1.48), encoded by tpx:Turpa_2698.
- dATP + Cytidine <=> CMP + H+ + dADP in the cytosol. dATP:cytidine 5'-phosphotransferase (EC 2.7.1.48), encoded by tpx:Turpa_2698.
- dCTP + Cytidine <=> CMP + H+ + dCDP in the cytosol. dCTP:cytidine 5'-phosphotransferase (EC 2.7.1.48), encoded by tpx:Turpa_2698.
- dGTP + Cytidine <=> CMP + H+ + dGDP in the cytosol. dGTP:cytidine 5'-phosphotransferase (EC 2.7.1.48), encoded by tpx:Turpa_2698.
- trdrd + UDP <=> dUDP + trdox + H2O in the cytosol. 2'-Deoxyuridine 5'-diphosphate:oxidized-thioredoxin (EC 1.17.4.1), encoded by lis:LIL_11707.
- ATP + H+ + dUMP <=> ADP + dUDP in the cytosol. ATP:dUMP phosphotransferase (EC 2.7.4.4, 2.7.4.9), encoded by lil:LA_0806.
- ATP + dUDP <=> ADP + dUTP in the cytosol. Dudp Phosphotransferase (EC 2.7.4.6), encoded by lil:LA_4168.
- dUTP + Cytidine <=> CMP + H+ + dUDP in the cytosol. dUTP:cytidine 5'-phosphotransferase (EC 2.7.1.48), encoded by tpx:Turpa_2698.
- NADPH + H+ + trdox <=> NADP + trdrd in the cytosol. Thioredoxin Reductase (Nadph) (EC 1.6.4.5, 1.8.1.9), encoded by mjl:Mjls_5689 or sali:L593_11230 or ssan:NX02_08950 or lil:LA_2494 or bgf:BC1003_5327.
- UTP + Cytidine <=> UDP + CMP + H+ in the cytosol. UTP:cytidine 5'-phosphotransferase (EC 2.7.1.48), encoded by tpx:Turpa_2698.
- ATP + Cytidine <=> ADP + CMP + H+ in the cytosol. ATP:cytidine 5'-phosphotransferase (EC 2.7.1.-, 2.7.1.213, 2.7.1.48), encoded by tpx:Turpa_2698.
- GTP + Cytidine <=> GDP + CMP + H+ in the cytosol. GTP:cytidine 5'-phosphotransferase (EC 2.7.1.-, 2.7.1.48), encoded by tpx:Turpa_2698.
- 5-10-Methylenetetrahydrofolate + dUMP + FADH2 <=> FAD + Tetrahydrofolate + dTMP in the cytosol. 5,10-Methylenetetrahydrofolate,Nadph:Dump C-Methyltransferase (EC 2.1.1.148), encoded by cpas:Clopa_4535.
- H2O + dUMP => Phosphate + Deoxyuridine in the cytosol. 5'-Nucleotidase (Dump) (EC 3.1.3.5), encoded by pib:BBD41_29180 or lil:LA_3874.
- Deoxycytidine + H2O + H+ <=> Deoxyuridine + NH3 in the cytosol. Deoxycytidine aminohydrolase (EC 3.5.4.14, 3.5.4.5), encoded by dau:Daud_2046.
- ATP + CDP <=> ADP + CTP in the cytosol. ATP:CDP phosphotransferase (EC 2.7.4.6), encoded by lil:LA_4168.
- H2O + CTP + H+ <=> NH3 + UTP in the cytosol. CTP aminohydrolase (EC 3.5.4.13), encoded by lil:LA_0072.
- H2O + UTP => PPi + 2 H+ + UMP in the cytosol. Uridine triphosphate pyrophosphohydrolase (EC 3.6.1.19, 3.6.1.8), encoded by pdag:4362423_01603.
- H2O + ATP + L-Glutamine + UTP => ADP + Phosphate + L-Glutamate + CTP + 2 H+ in the cytosol. CTP synthase (EC 6.3.4.2), encoded by hhm:BN341_18130 or lil:LA_2409.
- CTP + H2O => PPi + CMP + 2 H+ in the cytosol. Ctp Diphosphohydrolase (Diphosphate-Forming) (EC 3.6.1.-, 3.6.1.65, 3.6.1.8), encoded by pdag:4362423_01603.
- ATP + NH3 + UTP => ADP + Phosphate + CTP + 2 H+ in the cytosol. Utp:Ammonia Ligase (Adp-Forming) (EC 6.3.4.2), encoded by hhm:BN341_18130 or lil:LA_2409.
- ATP + UDP <=> ADP + UTP in the cytosol. ATP:UDP phosphotransferase (EC 2.7.4.6), encoded by lil:LA_4168.
- Orotidylic acid + PPi + H+ <=> PRPP + Orotate in the cytosol. OPRT (EC 2.4.2.10), encoded by lil:LA_2988.
- S-Dihydroorotate + NAD <=> Orotate + NADH + H+ in the cytosol. (S)-Dihydroorotate:Nad+ Oxidoreductase (EC 1.3.1.14, 1.3.3.2), encoded by cthi:THC_1001.
- S-Dihydroorotate + Chinone <=> Orotate + Quinol in the cytosol. (S)-dihydroorotate:quinone oxidoreductase (EC 1.3.5.2), encoded by lil:LA_4290.
- H2O + H+ + Cytosine => NH3 + Uracil in the cytosol. Cytosine aminohydrolase (EC 3.5.4.1), encoded by lil:LA_4330.
- H2O + 2 ATP + L-Glutamine + H2CO3 => 2 ADP + Phosphate + L-Glutamate + 2 H+ + Carbamoylphosphate in the cytosol. CARBPSYN-RXN (EC 6.3.5.5), encoded by lis:LIL_12976 or ctc:CTC_01706 or lil:LA_1239 or haxi:HAALTHF_04080n.
- L-Aspartate + Carbamoylphosphate => N-Carbamoyl-L-aspartate + Phosphate + H+ in the cytosol. ASPCARBTRANS-RXN (EC 2.1.3.2), encoded by lil:LA_0778.
- H+ + N-Carbamoyl-L-aspartate <=> H2O + S-Dihydroorotate in the cytosol. Dihydroorotase (EC 3.5.2.3), encoded by lil:LA_3636.
- H+ + Orotidylic acid => CO2 + UMP in the cytosol. ODCase (EC 4.1.1.23), encoded by lis:LIL_20251.
- H2O + UDP-glucose => 2 H+ + Glucose-1-phosphate + UMP in the cytosol. Udpglucose Pyrophosphohydrolase (EC 3.6.1.45, 3.6.1.8, 3.6.1.9), encoded by pdag:4362423_01603.
- H2O + dCMP => Phosphate + Deoxycytidine in the cytosol. 5'-Nucleotidase (Dcmp) (EC 3.1.3.-, 3.1.3.5), encoded by pib:BBD41_29180 or lil:LA_3874.
- H2O + CMP => Phosphate + Cytidine in the cytosol. Cytidine-5'-Monophosphate Phosphohydrolase (EC 3.1.3.5, 3.1.3.91), encoded by pib:BBD41_29180 or lil:LA_3874.
- 2'-Deoxy-5-hydroxymethylcytidine-5'-diphosphate + ATP <=> 2'-Deoxy-5-hydroxymethylcytidine-5'-triphosphate + ADP in the cytosol. Atp:2'-Deoxy-5-Hydroxymethylcytidine-5'-Diphosphate Phosphotransferase (EC 2.7.4.6), encoded by lil:LA_4168.
- UppppU + H2O => UTP + H+ + UMP in the cytosol. P1,P4-Bis(5'-Uridyl)-Tetraphosphate Uridylohydrolase (EC 3.6.1.17), encoded by bih:BIP78_1315.

Genes: amyt:AMYT_0392, lil:LA_0778, cthi:THC_1001, lil:LA_1259, lil:LA_3296, lil:LA_0973, lis:LIL_11707, lil:LA_1119, lil:LA_3666, mjl:Mjls_5689, sali:L593_11230, ssan:NX02_08950, lil:LA_2494, bgf:BC1003_5327, lil:LA_0789, lil:LA_0072, lil:LA_2988, lil:LA_4330, lis:LIL_12976, ctc:CTC_01706, lil:LA_1239, haxi:HAALTHF_04080n, dau:Daud_2046, lis:LIL_20251, lil:LA_4290, pdag:4362423_01603, pib:BBD41_29180, lil:LA_3874, hhm:BN341_18130, lil:LA_2409, lil:LA_0806, lil:LA_3636, cpas:Clopa_4535, lil:LA_4168, bih:BIP78_1315, tpx:Turpa_2698